ATLASmodel_new (apachecolab/GEM-Generation-Pipeline): Reactions with no subsystem (part 336 of 453)
Organism: an organism or community that the file does not name
133845 reactions.

97581. R92373
   2-Deoxy-D-glucose + 3-(ADP)-2-phosphoglycerate <=> 3-(ADP)-glycerate + 2-Deoxy-D-glucose 6-phosphate

97582. R92916
   beta-D-Galactoside + 3-(ADP)-2-phosphoglycerate <=> 3-(ADP)-glycerate + 6-Phospho-beta-D-galactoside

97583. R93357
   Deoxyribonucleotide + 3-(ADP)-2-phosphoglycerate <=> 3-(ADP)-glycerate + Deoxynucleoside diphosphate

97584. R94124
   N-Acyl-D-mannosamine + 3-(ADP)-2-phosphoglycerate <=> N-Acyl-D-mannosamine 6-phosphate + 3-(ADP)-glycerate

97585. R95144
   2-Deoxy-D-ribose 1-phosphate + 3-(ADP)-2-phosphoglycerate <=> 3-(ADP)-glycerate + D-Ribose 1-diphosphate

97586. R95145
   2-Deoxy-D-ribose 1-phosphate + 3-(ADP)-2-phosphoglycerate <=> 3-(ADP)-glycerate + 2-Deoxy-D-ribose 1,5-bisphosphate

97587. R96225
   dCDP + 3-(ADP)-2-phosphoglycerate <=> dCTP + 3-(ADP)-glycerate

97588. R96413
   Nucleoside + 3-(ADP)-2-phosphoglycerate <=> 5'-Phosphomononucleotide + 3-(ADP)-glycerate

97589. R96377
   Nucleoside + 1D-myo-Inositol 1,3,4,5,6-pentakisphosphate <=> 5'-Phosphomononucleotide + 1D-myo-Inositol 1,3,4,6-tetrakisphosphate

97590. R96378
   Nucleoside + 1D-myo-Inositol 1,3,4,5,6-pentakisphosphate <=> 5'-Phosphomononucleotide + 1D-myo-Inositol 3,4,5,6-tetrakisphosphate

97591. R96379
   Nucleoside + Myosin heavy-chain phosphate <=> 5'-Phosphomononucleotide + Myosin heavy chain

97592. R96382
   Nucleoside + Adenosine 2'-phosphate <=> 5'-Phosphomononucleotide + Adenosine

97593. R96383
   Nucleoside + Phytic acid <=> 5'-Phosphomononucleotide + 1D-myo-Inositol 1,3,4,5,6-pentakisphosphate

97594. R95036
   2-Deoxy-D-ribose 1-phosphate + Phytic acid <=> 1D-myo-Inositol 1,3,4,5,6-pentakisphosphate + D-Ribose 1-diphosphate

97595. R95037
   2-Deoxy-D-ribose 1-phosphate + Phytic acid <=> 1D-myo-Inositol 1,3,4,5,6-pentakisphosphate + 2-Deoxy-D-ribose 1,5-bisphosphate

97596. R96166
   dCDP + 1D-myo-Inositol 1,3,4,5,6-pentakisphosphate <=> dCTP + 1D-myo-Inositol 1,3,4,6-tetrakisphosphate

97597. R96749
   Sphinganine + 1D-myo-Inositol 1,3,4,5,6-pentakisphosphate <=> Sphinganine 1-phosphate + 1D-myo-Inositol 1,3,4,6-tetrakisphosphate

97598. R96852
   Sphinganine + 1D-myo-Inositol 1,3,4,6-tetrakisphosphate <=> Sphinganine 1-phosphate + 1D-myo-Inositol 1,3,4-trisphosphate

97599. R96767
   Sphinganine + 1D-myo-Inositol 1,3,4-trisphosphate <=> Sphinganine 1-phosphate + D-myo-Inositol 3,4-bisphosphate

97600. R97604
   L-Histidinol + 1D-myo-Inositol 1,3,4-trisphosphate <=> L-Histidinol phosphate + D-myo-Inositol 3,4-bisphosphate

97601. R97762
   L-Rhamnulose + 1D-myo-Inositol 1,3,4-trisphosphate <=> L-Fuculose 1-phosphate + D-myo-Inositol 3,4-bisphosphate

97602. R97938
   Pantothenate + 1D-myo-Inositol 1,3,4-trisphosphate <=> D-4'-Phosphopantothenate + D-myo-Inositol 3,4-bisphosphate

97603. R93211
   Deoxyribonucleotide + Calcium pantothenate <=> Pantothenate + Deoxynucleoside + D-4'-Phosphopantothenate

97604. R93191
   Deoxyribonucleotide + N-Acetyl-O-demethylpuromycin <=> Deoxynucleoside + N-Acetyl-O-demethylpuromycin-5'-phosphate

97605. R93192
   Deoxyribonucleotide + 4-Hydroxy-L-threonine <=> Deoxynucleoside + O-Phospho-4-hydroxy-L-threonine

97606. R93193
   Deoxyribonucleotide + Arbutin <=> Deoxynucleoside + Arbutin 6-phosphate

97607. R93195
   Deoxyribonucleotide + Betamethasone <=> Deoxynucleoside + Dexamethasone sodium phosphate

97608. R93196
   Deoxyribonucleotide + 2-Deoxy-5-keto-D-gluconic acid <=> Deoxynucleoside + 2-Deoxy-5-keto-D-gluconic acid 6-phosphate

97609. R93197
   Deoxyribonucleotide + D-glycero-beta-D-manno-Heptose 1-phosphate <=> Deoxynucleoside + D-glycero-beta-D-manno-Heptose 1,7-bisphosphate

97610. R93198
   Deoxyribonucleotide + Trichloroethanol <=> Deoxynucleoside + Triclofos

97611. R93200
   Deoxyribonucleotide + 2'-Deoxy-5-hydroxymethylcytidine-5'-diphosphate <=> Deoxynucleoside + 2'-Deoxy-5-hydroxymethylcytidine-5'-triphosphate

97612. R93201
   Deoxyribonucleotide + Kanosamine <=> Deoxynucleoside + Kanosamine 6-phosphate

97613. R93202
   Deoxyribonucleotide + L-Arabinose <=> D-Arabinose 5-phosphate + Deoxynucleoside

97614. R93203
   Deoxyribonucleotide + 2(alpha-D-Mannosyl)-D-glycerate <=> Deoxynucleoside + 2-(alpha-D-Mannosyl)-3-phosphoglycerate

97615. R93204
   Deoxyribonucleotide + 2(alpha-D-Mannosyl)-D-glycerate <=> Deoxynucleoside + 2-O-(6-Phospho-alpha-mannosyl)-D-glycerate

97616. R89078
   (R)-Mevalonate + 2-O-(6-Phospho-alpha-mannosyl)-D-glycerate <=> (R)-5-Phosphomevalonate + 2(alpha-D-Mannosyl)-D-glycerate

97617. R82790
   L-Homoserine + 2-(alpha-D-Mannosyl)-3-phosphoglycerate <=> O-Phospho-L-homoserine + 2(alpha-D-Mannosyl)-D-glycerate

97618. R83414
   D-Ribulose + 2-(alpha-D-Mannosyl)-3-phosphoglycerate <=> L-Xylulose 1-phosphate + 2(alpha-D-Mannosyl)-D-glycerate

97619. R83409
   D-Ribulose + Clindamycin phosphate <=> L-Xylulose 1-phosphate + Clindamycin

97620. R83410
   D-Ribulose + Kanosamine 6-phosphate <=> L-Xylulose 1-phosphate + Kanosamine

97621. R83412
   D-Ribulose + D-glycero-beta-D-manno-Heptose 1,7-bisphosphate <=> L-Xylulose 1-phosphate + D-glycero-beta-D-manno-Heptose 7-phosphate

97622. R83413
   D-Ribulose + D-glycero-beta-D-manno-Heptose 1,7-bisphosphate <=> L-Xylulose 1-phosphate + D-glycero-beta-D-manno-Heptose 1-phosphate

97623. R83419
   D-Ribulose + Nicotinic acid adenine dinucleotide phosphate <=> Deamino-NAD+ + L-Xylulose 1-phosphate

97624. R128065
   Orthophosphate + D-Ribulose <=> H2O + L-Xylulose 1-phosphate

97625. R82795
   L-Homoserine + Nicotinic acid adenine dinucleotide phosphate <=> Deamino-NAD+ + O-Phospho-L-homoserine

97626. R83807
   Pyridoxine + Nicotinic acid adenine dinucleotide phosphate <=> Pyridoxine phosphate + Deamino-NAD+

97627. R83741
   Pyridoxine + Phosphatidylinositol-3,4,5-trisphosphate <=> Pyridoxine phosphate + 1-Phosphatidyl-1D-myo-inositol 3,5-bisphosphate

97628. R83788
   Pyridoxine + Clindamycin phosphate <=> Pyridoxine phosphate + Clindamycin

97629. R88008
   Thiamine + Clindamycin phosphate <=> Thiamin monophosphate + Clindamycin

97630. R88199
   Xylitol + Clindamycin phosphate <=> D-Ribitol 5-phosphate + Clindamycin

97631. R88751
   Mannitol + Clindamycin phosphate <=> D-Mannitol 1-phosphate + Clindamycin

97632. R89272
   (R)-Mevalonate + Clindamycin phosphate <=> (R)-5-Phosphomevalonate + Clindamycin

97633. R90175
   trans,trans-Farnesyl diphosphate + Clindamycin phosphate <=> Farnesyl triphosphate + Clindamycin

97634. R90168
   trans,trans-Farnesyl diphosphate + Guanosine 3'-phosphate <=> Guanosine + Farnesyl triphosphate

97635. R90171
   trans,trans-Farnesyl diphosphate + 2-Deoxy-5-keto-D-gluconic acid 6-phosphate <=> Farnesyl triphosphate + 2-Deoxy-5-keto-D-gluconic acid

97636. R90172
   trans,trans-Farnesyl diphosphate + Adenosyl cobinamide phosphate <=> Farnesyl triphosphate + Adenosyl cobinamide

97637. R90174
   trans,trans-Farnesyl diphosphate + 1-Deoxy-D-xylulose 5-phosphate <=> Farnesyl triphosphate + 1-Deoxy-D-xylulose

97638. R90176
   trans,trans-Farnesyl diphosphate + Kanosamine 6-phosphate <=> Farnesyl triphosphate + Kanosamine

97639. R90178
   trans,trans-Farnesyl diphosphate + D-glycero-beta-D-manno-Heptose 1,7-bisphosphate <=> Farnesyl triphosphate + D-glycero-beta-D-manno-Heptose 7-phosphate

97640. R90179
   trans,trans-Farnesyl diphosphate + D-glycero-beta-D-manno-Heptose 1,7-bisphosphate <=> Farnesyl triphosphate + D-glycero-beta-D-manno-Heptose 1-phosphate

97641. R90180
   trans,trans-Farnesyl diphosphate + 2-(alpha-D-Mannosyl)-3-phosphoglycerate <=> Farnesyl triphosphate + 2(alpha-D-Mannosyl)-D-glycerate

97642. R90181
   trans,trans-Farnesyl diphosphate + 1-Phosphatidyl-1D-myo-inositol 3,5-bisphosphate <=> Farnesyl triphosphate + 1-Phosphatidyl-1D-myo-inositol 3-phosphate

97643. R90184
   trans,trans-Farnesyl diphosphate + L-Threonine O-3-phosphate <=> L-Threonine + Farnesyl triphosphate

97644. R88769
   Mannitol + L-Threonine O-3-phosphate <=> L-Threonine + D-Mannitol 1-phosphate

97645. R89282
   (R)-Mevalonate + L-Threonine O-3-phosphate <=> L-Threonine + (R)-5-Phosphomevalonate

97646. R90706
   Cytidine + L-Threonine O-3-phosphate <=> CMP + L-Threonine

97647. R91245
   Erythritol + L-Threonine O-3-phosphate <=> L-Threonine + D-Erythritol 4-phosphate

97648. R91444
   (R)-Pantoate + L-Threonine O-3-phosphate <=> L-Threonine + (R)-4-Phosphopantoate

97649. R91418
   (R)-Pantoate + Sphingosine 1-phosphate <=> Sphingosine + (R)-4-Phosphopantoate

97650. R91419
   (R)-Pantoate + N-Acetylneuraminate 9-phosphate <=> N-Acetylneuraminate + (R)-4-Phosphopantoate

97651. R91420
   (R)-Pantoate + 3'-Phosphoadenylylselenate <=> Adenylylselenate + (R)-4-Phosphopantoate

97652. R91421
   (R)-Pantoate + 3'-CMP <=> Cytidine + (R)-4-Phosphopantoate

97653. R91422
   (R)-Pantoate + N-Acetyl-O-demethylpuromycin-5'-phosphate <=> N-Acetyl-O-demethylpuromycin + (R)-4-Phosphopantoate

97654. R91423
   (R)-Pantoate + Phosphatidylinositol-3,4,5-trisphosphate <=> 1-Phosphatidyl-D-myo-inositol 4,5-bisphosphate + (R)-4-Phosphopantoate

97655. R91424
   (R)-Pantoate + Phosphatidylinositol-3,4,5-trisphosphate <=> 1-Phosphatidyl-1D-myo-inositol 3,5-bisphosphate + (R)-4-Phosphopantoate

97656. R91425
   (R)-Pantoate + O-Phospho-4-hydroxy-L-threonine <=> 4-Hydroxy-L-threonine + (R)-4-Phosphopantoate

97657. R91426
   (R)-Pantoate + Arbutin 6-phosphate <=> Arbutin + (R)-4-Phosphopantoate

97658. R91428
   (R)-Pantoate + Guanosine 3'-phosphate <=> Guanosine + (R)-4-Phosphopantoate

97659. R91429
   (R)-Pantoate + 2'-Deoxyinosine 5'-phosphate <=> Deoxyinosine + (R)-4-Phosphopantoate

97660. R91431
   (R)-Pantoate + 2-Deoxy-5-keto-D-gluconic acid 6-phosphate <=> 2-Deoxy-5-keto-D-gluconic acid + (R)-4-Phosphopantoate

97661. R91432
   (R)-Pantoate + Adenosyl cobinamide phosphate <=> Adenosyl cobinamide + (R)-4-Phosphopantoate

97662. R91434
   (R)-Pantoate + 1-Deoxy-D-xylulose 5-phosphate <=> 1-Deoxy-D-xylulose + (R)-4-Phosphopantoate

97663. R91435
   (R)-Pantoate + Clindamycin phosphate <=> Clindamycin + (R)-4-Phosphopantoate

97664. R91436
   (R)-Pantoate + Kanosamine 6-phosphate <=> Kanosamine + (R)-4-Phosphopantoate

97665. R91438
   (R)-Pantoate + D-glycero-beta-D-manno-Heptose 1,7-bisphosphate <=> D-glycero-beta-D-manno-Heptose 7-phosphate + (R)-4-Phosphopantoate

97666. R91439
   (R)-Pantoate + D-glycero-beta-D-manno-Heptose 1,7-bisphosphate <=> D-glycero-beta-D-manno-Heptose 1-phosphate + (R)-4-Phosphopantoate

97667. R91440
   (R)-Pantoate + 2-(alpha-D-Mannosyl)-3-phosphoglycerate <=> 2(alpha-D-Mannosyl)-D-glycerate + (R)-4-Phosphopantoate

97668. R91441
   (R)-Pantoate + 1-Phosphatidyl-1D-myo-inositol 3,5-bisphosphate <=> 1-Phosphatidyl-1D-myo-inositol 3-phosphate + (R)-4-Phosphopantoate

97669. R91445
   (R)-Pantoate + Nicotinic acid adenine dinucleotide phosphate <=> Deamino-NAD+ + (R)-4-Phosphopantoate

97670. R127482
   Orthophosphate + (R)-Pantoate <=> H2O + (R)-4-Phosphopantoate

97671. R130053
   H2O + D-4'-Phosphopantothenate <=> beta-Alanine + (R)-4-Phosphopantoate

97672. R134438
   ATP + beta-Alanine + (R)-4-Phosphopantoate <=> ADP + Orthophosphate + D-4'-Phosphopantothenate

97673. R94391
   D-Mannitol 1-phosphate + Pantothenate <=> Mannitol + D-4'-Phosphopantothenate

97674. R94420
   D-Mannitol 1-phosphate + Calcium pantothenate <=> Mannitol + Pantothenate + D-4'-Phosphopantothenate

97675. R94560
   Xanthosine 5'-phosphate + Calcium pantothenate <=> Pantothenate + Xanthosine + D-4'-Phosphopantothenate

97676. R94529
   Xanthosine 5'-phosphate + Calcium gluconate <=> D-Gluconic acid + 6-Phospho-D-gluconate + Xanthosine

97677. R94530
   Xanthosine 5'-phosphate + Tricalcium phosphate <=> Orthophosphate + Diphosphate + Xanthosine

97678. R94531
   Xanthosine 5'-phosphate + 5-Amino-6-(1-D-ribitylamino)uracil <=> Xanthosine + 5-Amino-6-(5'-phospho-D-ribitylamino)uracil

97679. R94532
   Xanthosine 5'-phosphate + 2-Amino-4-hydroxy-6-(D-erythro-1,2,3-trihydroxypropyl)-7,8-dihydropteridine <=> Xanthosine + Dihydroneopterin phosphate

97680. R94534
   Xanthosine 5'-phosphate + 3-beta-D-Galactosyl-sn-glycerol <=> Xanthosine + alpha-D-Galactosyl-(1,1')-sn-glycerol 3-phosphate

97681. R94535
   Xanthosine 5'-phosphate + Hydroxyacetone <=> Xanthosine + Hydroxyacetone phosphate

97682. R94536
   Xanthosine 5'-phosphate + Deoxyinosine <=> Xanthosine + 2'-Deoxyinosine 5'-phosphate

97683. R94537
   Xanthosine 5'-phosphate + 1-Deoxy-D-xylulose <=> Xanthosine + 1-Deoxy-D-xylulose 5-phosphate

97684. R94538
   Xanthosine 5'-phosphate + alpha-Ribazole <=> Xanthosine + N1-(5-Phospho-alpha-D-ribosyl)-5,6-dimethylbenzimidazole

97685. R94539
   Xanthosine 5'-phosphate + Nicotinate D-ribonucleoside <=> Nicotinate D-ribonucleotide + Xanthosine

97686. R94888
   beta-D-Fructose 2,6-bisphosphate + Nicotinate D-ribonucleoside <=> Nicotinate D-ribonucleotide + beta-D-Fructose 2-phosphate

97687. R94985
   2-Deoxy-D-ribose 1-phosphate + Nicotinate D-ribonucleotide <=> Nicotinate D-ribonucleoside + D-Ribose 1-diphosphate

97688. R94986
   2-Deoxy-D-ribose 1-phosphate + Nicotinate D-ribonucleotide <=> 2-Deoxy-D-ribose 1,5-bisphosphate + Nicotinate D-ribonucleoside

97689. R92390
   2-Deoxy-D-glucose + 2-Deoxy-D-ribose 1,5-bisphosphate <=> 2-Deoxy-D-ribose 1-phosphate + 2-Deoxy-D-glucose 6-phosphate

97690. R92287
   2-Deoxy-D-glucose + (4S)-4-Hydroxy-5-phosphonooxypentane-2,3-dione <=> 2-Deoxy-D-glucose 6-phosphate + (4S)-4,5-Dihydroxypentan-2,3-dione

97691. R92297
   2-Deoxy-D-glucose + L-Fuculose 1-phosphate <=> L-Rhamnulose + 2-Deoxy-D-glucose 6-phosphate

97692. R92298
   2-Deoxy-D-glucose + L-Histidinol phosphate <=> L-Histidinol + 2-Deoxy-D-glucose 6-phosphate

97693. R92299
   2-Deoxy-D-glucose + D-Arabinose 5-phosphate <=> 2-Deoxy-D-glucose 6-phosphate + L-Arabinose

97694. R92300
   2-Deoxy-D-glucose + Sphinganine 1-phosphate <=> Sphinganine + 2-Deoxy-D-glucose 6-phosphate

97695. R92301
   2-Deoxy-D-glucose + Streptidine 6-phosphate <=> Streptidine + 2-Deoxy-D-glucose 6-phosphate

97696. R92302
   2-Deoxy-D-glucose + Streptomycin 6-phosphate <=> Streptomycin + 2-Deoxy-D-glucose 6-phosphate

97697. R90623
   Cytidine + Streptomycin 6-phosphate <=> CMP + Streptomycin

97698. R90674
   Cytidine + Streptomycin 3''-phosphate <=> CMP + Streptomycin

97699. R91466
   Deoxyuridine + Streptomycin 6-phosphate <=> dUMP + Streptomycin

97700. R87313
   dUMP + 5-Hydroxymethyldeoxycytidylate <=> Deoxyuridine + 2'-Deoxy-5-hydroxymethylcytidine-5'-diphosphate

97701. R87319
   dUMP + Acadesine <=> Deoxyuridine + 1-(5'-Phosphoribosyl)-5-amino-4-imidazolecarboxamide

97702. R87983
   Thiamine + 1-(5'-Phosphoribosyl)-5-amino-4-imidazolecarboxamide <=> Thiamin monophosphate + Acadesine

97703. R88177
   Xylitol + 1-(5'-Phosphoribosyl)-5-amino-4-imidazolecarboxamide <=> D-Ribitol 5-phosphate + Acadesine

97704. R88679
   Mannitol + 1-(5'-Phosphoribosyl)-5-amino-4-imidazolecarboxamide <=> D-Mannitol 1-phosphate + Acadesine

97705. R89247
   (R)-Mevalonate + 1-(5'-Phosphoribosyl)-5-amino-4-imidazolecarboxamide <=> (R)-5-Phosphomevalonate + Acadesine

97706. R89914
   Sedoheptulose 1,7-bisphosphate + Acadesine <=> 1-(5'-Phosphoribosyl)-5-amino-4-imidazolecarboxamide + Sedoheptulose 1-phosphate

97707. R89915
   Sedoheptulose 1,7-bisphosphate + Acadesine <=> 1-(5'-Phosphoribosyl)-5-amino-4-imidazolecarboxamide + Sedoheptulose 7-phosphate

97708. R91214
   Erythritol + 1-(5'-Phosphoribosyl)-5-amino-4-imidazolecarboxamide <=> D-Erythritol 4-phosphate + Acadesine

97709. R91191
   Erythritol + Adenosine 2',5'-bisphosphate <=> AMP + D-Erythritol 4-phosphate

97710. R91192
   Erythritol + Adenosine 2',5'-bisphosphate <=> Adenosine 2'-phosphate + D-Erythritol 4-phosphate

97711. R91193
   Erythritol + 5-Fluorodeoxyuridine monophosphate <=> D-Erythritol 4-phosphate + 5-Fluorodeoxyuridine

97712. R91196
   Erythritol + 2-Acyl-sn-glycerol 3-phosphate <=> 2-Acylglycerol + D-Erythritol 4-phosphate

97713. R90846
   Raffinose + 2-Acyl-3-O-(beta-D-galactosyl)-sn-glycerol <=> 2-Acylglycerol + Lychnose

97714. R91699
   Pyridoxamine + 2-Acyl-sn-glycerol 3-phosphate <=> Pyridoxamine phosphate + 2-Acylglycerol

97715. R92207
   Propane-1,2-diol + 2-Acyl-sn-glycerol 3-phosphate <=> 2-Acylglycerol + Propane-1,2-diol 1-phosphate

97716. R92387
   2-Deoxy-D-glucose + 2-Acyl-sn-glycerol 3-phosphate <=> 2-Acylglycerol + 2-Deoxy-D-glucose 6-phosphate

97717. R92933
   beta-D-Galactoside + 2-Acyl-sn-glycerol 3-phosphate <=> 2-Acylglycerol + 6-Phospho-beta-D-galactoside

97718. R93372
   Deoxyribonucleotide + 2-Acyl-sn-glycerol 3-phosphate <=> 2-Acylglycerol + Deoxynucleoside diphosphate

97719. R94137
   N-Acyl-D-mannosamine + 2-Acyl-sn-glycerol 3-phosphate <=> N-Acyl-D-mannosamine 6-phosphate + 2-Acylglycerol

97720. R94852
   beta-D-Fructose 2,6-bisphosphate + 2-Acylglycerol <=> beta-D-Fructose 2-phosphate + 2-Acyl-sn-glycerol 3-phosphate

97721. R94805
   beta-D-Fructose 2,6-bisphosphate + (2E,6E)-Farnesol <=> beta-D-Fructose 2-phosphate + trans,trans-Farnesyl phosphate

97722. R95447
   Deoxynucleoside 3'-phosphate + trans,trans-Farnesyl phosphate <=> trans,trans-Farnesyl diphosphate + Deoxynucleoside

97723. R93205
   Deoxyribonucleotide + 2-(beta-D-Glucosyl)-sn-glycerol <=> Deoxynucleoside + 2-(alpha-D-Galactosyl)-sn-glycerol 3-phosphate

97724. R93206
   Deoxyribonucleotide + Anandamide <=> Deoxynucleoside + Phospho-anandamide

97725. R94035
   N-Acyl-D-mannosamine + Phospho-anandamide <=> N-Acyl-D-mannosamine 6-phosphate + Anandamide

97726. R92840
   beta-D-Galactoside + N-Acyl-D-mannosamine 6-phosphate <=> N-Acyl-D-mannosamine + 6-Phospho-beta-D-galactoside

97727. R92842
   beta-D-Galactoside + alpha,alpha'-Trehalose 6-phosphate <=> alpha,alpha-Trehalose + 6-Phospho-beta-D-galactoside

97728. R92858
   beta-D-Galactoside + 3'-Ribonucleotide <=> Nucleoside + 6-Phospho-beta-D-galactoside

97729. R92860
   beta-D-Galactoside + Reduced FMN|FMNH2| <=> Reduced riboflavin + 6-Phospho-beta-D-galactoside

97730. R92863
   beta-D-Galactoside + 5-Amino-6-(5'-phospho-D-ribitylamino)uracil <=> 6-Phospho-beta-D-galactoside + 5-Amino-6-(1-D-ribitylamino)uracil

97731. R92864
   beta-D-Galactoside + Dihydrostreptomycin 6,3''-bis-phosphate <=> Dihydrostreptomycin 6-phosphate + 6-Phospho-beta-D-galactoside

97732. R91807
   Deoxyadenosine + Dihydrostreptomycin 6,3''-bis-phosphate <=> dAMP + Dihydrostreptomycin 6-phosphate

97733. R92154
   Propane-1,2-diol + Dihydrostreptomycin 6,3''-bis-phosphate <=> Dihydrostreptomycin 6-phosphate + Propane-1,2-diol 1-phosphate

97734. R92307
   2-Deoxy-D-glucose + Dihydrostreptomycin 6-phosphate <=> Dihydrostreptomycin + 2-Deoxy-D-glucose 6-phosphate

97735. R92305
   2-Deoxy-D-glucose + 1-Guanidino-1-deoxy-scyllo-inositol 4-phosphate <=> 1-Guanidino-1-deoxy-scyllo-inositol + 2-Deoxy-D-glucose 6-phosphate

97736. R90625
   Cytidine + 1-Guanidino-1-deoxy-scyllo-inositol 4-phosphate <=> CMP + 1-Guanidino-1-deoxy-scyllo-inositol

97737. R91468
   Deoxyuridine + 1-Guanidino-1-deoxy-scyllo-inositol 4-phosphate <=> dUMP + 1-Guanidino-1-deoxy-scyllo-inositol

97738. R91606
   Pyridoxamine + 1-Guanidino-1-deoxy-scyllo-inositol 4-phosphate <=> Pyridoxamine phosphate + 1-Guanidino-1-deoxy-scyllo-inositol

97739. R91784
   Deoxyadenosine + 1-Guanidino-1-deoxy-scyllo-inositol 4-phosphate <=> dAMP + 1-Guanidino-1-deoxy-scyllo-inositol

97740. R94057
   N-Acyl-D-mannosamine + 1-Guanidino-1-deoxy-scyllo-inositol 4-phosphate <=> N-Acyl-D-mannosamine 6-phosphate + 1-Guanidino-1-deoxy-scyllo-inositol

97741. R95004
   2-Deoxy-D-ribose 1-phosphate + 1-Guanidino-1-deoxy-scyllo-inositol 4-phosphate <=> 1-Guanidino-1-deoxy-scyllo-inositol + D-Ribose 1-diphosphate

97742. R95005
   2-Deoxy-D-ribose 1-phosphate + 1-Guanidino-1-deoxy-scyllo-inositol 4-phosphate <=> 2-Deoxy-D-ribose 1,5-bisphosphate + 1-Guanidino-1-deoxy-scyllo-inositol

97743. R92939
   beta-D-Galactoside + 2-Deoxy-D-ribose 1,5-bisphosphate <=> 2-Deoxy-D-ribose 1-phosphate + 6-Phospho-beta-D-galactoside

97744. R92865
   beta-D-Galactoside + Dihydrostreptomycin 6,3''-bis-phosphate <=> 6-Phospho-beta-D-galactoside + Dihydrostreptomycin 3''-phosphate

97745. R92866
   beta-D-Galactoside + N-Acetyl-D-glucosamine 1,6-bisphosphate <=> N-Acetyl-D-glucosamine 6-phosphate + 6-Phospho-beta-D-galactoside

97746. R92867
   beta-D-Galactoside + N-Acetyl-D-glucosamine 1,6-bisphosphate <=> 6-Phospho-beta-D-galactoside + N-Acetyl-D-glucosamine 1-phosphate

97747. R92871
   beta-D-Galactoside + L-Fucose 1-phosphate <=> L-Rhamnose + 6-Phospho-beta-D-galactoside

97748. R92875
   beta-D-Galactoside + 1-(5-Phosphoribosyl)imidazole-4-acetate <=> 6-Phospho-beta-D-galactoside + (1-Ribosylimidazole)-4-acetate

97749. R92877
   beta-D-Galactoside + ADPribose 2'-phosphate <=> ADP-ribose + 6-Phospho-beta-D-galactoside

97750. R90655
   Cytidine + ADPribose 2'-phosphate <=> CMP + ADP-ribose

97751. R91499
   Deoxyuridine + ADPribose 2'-phosphate <=> ADP-ribose + dUMP

97752. R91655
   Pyridoxamine + ADPribose 2'-phosphate <=> ADP-ribose + Pyridoxamine phosphate

97753. R91812
   Deoxyadenosine + ADPribose 2'-phosphate <=> ADP-ribose + dAMP

97754. R92163
   Propane-1,2-diol + ADPribose 2'-phosphate <=> ADP-ribose + Propane-1,2-diol 1-phosphate

97755. R92347
   2-Deoxy-D-glucose + ADPribose 2'-phosphate <=> ADP-ribose + 2-Deoxy-D-glucose 6-phosphate

97756. R93326
   Deoxyribonucleotide + ADPribose 2'-phosphate <=> ADP-ribose + Deoxynucleoside diphosphate

97757. R94098
   N-Acyl-D-mannosamine + ADPribose 2'-phosphate <=> ADP-ribose + N-Acyl-D-mannosamine 6-phosphate

97758. R95089
   2-Deoxy-D-ribose 1-phosphate + ADPribose 2'-phosphate <=> ADP-ribose + D-Ribose 1-diphosphate

97759. R95090
   2-Deoxy-D-ribose 1-phosphate + ADPribose 2'-phosphate <=> ADP-ribose + 2-Deoxy-D-ribose 1,5-bisphosphate

97760. R96196
   dCDP + ADPribose 2'-phosphate <=> ADP-ribose + dCTP

97761. R96395
   Nucleoside + ADPribose 2'-phosphate <=> 5'-Phosphomononucleotide + ADP-ribose

97762. R96384
   Nucleoside + 3'-Deoxydihydrostreptomycin 6-phosphate <=> 5'-Phosphomononucleotide + 3'-Deoxydihydrostreptomycin

97763. R96389
   3'-Ribonucleotide <=> 5'-Phosphomononucleotide

97764. R96390
   Nucleoside + Dihydrostreptomycin 6,3''-bis-phosphate <=> 5'-Phosphomononucleotide + Dihydrostreptomycin 6-phosphate

97765. R92340
   2-Deoxy-D-glucose + Dihydrostreptomycin 6,3''-bis-phosphate <=> Dihydrostreptomycin 6-phosphate + 2-Deoxy-D-glucose 6-phosphate

97766. R93317
   Deoxyribonucleotide + Dihydrostreptomycin 6,3''-bis-phosphate <=> Dihydrostreptomycin 6-phosphate + Deoxynucleoside diphosphate

97767. R94059
   N-Acyl-D-mannosamine + Dihydrostreptomycin 6-phosphate <=> N-Acyl-D-mannosamine 6-phosphate + Dihydrostreptomycin

97768. R93301
   Deoxyribonucleotide + N-Acyl-D-mannosamine 6-phosphate <=> N-Acyl-D-mannosamine + Deoxynucleoside diphosphate

97769. R93299
   Deoxyribonucleotide + Deoxynucleoside 3'-phosphate <=> Deoxynucleoside + Deoxynucleoside diphosphate

97770. R93208
   Deoxyribonucleotide + 5-Fluorodeoxyuridine <=> Deoxynucleoside + 5-Fluorodeoxyuridine monophosphate

97771. R93209
   Deoxyribonucleotide + (4S)-4,5-Dihydroxypentan-2,3-dione <=> Deoxynucleoside + (4S)-4-Hydroxy-5-phosphonooxypentane-2,3-dione

97772. R89097
   (R)-Mevalonate + (4S)-4-Hydroxy-5-phosphonooxypentane-2,3-dione <=> (R)-5-Phosphomevalonate + (4S)-4,5-Dihydroxypentan-2,3-dione

97773. R89977
   Sedoheptulose 1,7-bisphosphate + (4S)-4,5-Dihydroxypentan-2,3-dione <=> Sedoheptulose 1-phosphate + (4S)-4-Hydroxy-5-phosphonooxypentane-2,3-dione

97774. R89978
   Sedoheptulose 1,7-bisphosphate + (4S)-4,5-Dihydroxypentan-2,3-dione <=> Sedoheptulose 7-phosphate + (4S)-4-Hydroxy-5-phosphonooxypentane-2,3-dione

97775. R94043
   N-Acyl-D-mannosamine + (4S)-4-Hydroxy-5-phosphonooxypentane-2,3-dione <=> N-Acyl-D-mannosamine 6-phosphate + (4S)-4,5-Dihydroxypentan-2,3-dione

97776. R94020
   N-Acyl-D-mannosamine + (9S,10S)-10-Hydroxy-9-(phosphonooxy)octadecanoate <=> N-Acyl-D-mannosamine 6-phosphate + (9R,10R)-Dihydroxyoctadecanoic acid

97777. R91767
   Deoxyadenosine + (9S,10S)-10-Hydroxy-9-(phosphonooxy)octadecanoate <=> dAMP + (9R,10R)-Dihydroxyoctadecanoic acid

97778. R85858
   dAMP + N-Acetyl-O-demethylpuromycin <=> Deoxyadenosine + N-Acetyl-O-demethylpuromycin-5'-phosphate

97779. R85859
   dAMP + 4-Hydroxy-L-threonine <=> Deoxyadenosine + O-Phospho-4-hydroxy-L-threonine

97780. R59517
   4-Hydroxy-4-methylglutamate + 2-Oxo-3-hydroxy-4-phosphobutanoate <=> Parapyruvate + O-Phospho-4-hydroxy-L-threonine

97781. R59499
   Parapyruvate + beta-Phenylalanoyl-CoA <=> 4-Hydroxy-4-methylglutamate + Benzoyl acetyl-CoA

97782. R59510
   Parapyruvate + LysW-gamma-L-lysine <=> 4-Hydroxy-4-methylglutamate + LysW-gamma-L-alpha-aminoadipate 6-semialdehyde

97783. R59541
   2-Oxo-3-hydroxy-4-phosphobutanoate + LysW-gamma-L-lysine <=> O-Phospho-4-hydroxy-L-threonine + LysW-gamma-L-alpha-aminoadipate 6-semialdehyde

97784. R59573
   Clavaminic acid + LysW-gamma-L-alpha-aminoadipate 6-semialdehyde <=> Clavulanate-9-aldehyde + LysW-gamma-L-lysine

97785. R59600
   Aminoacetaldehyde + LysW-gamma-L-alpha-aminoadipate 6-semialdehyde <=> Glyoxal + LysW-gamma-L-lysine

97786. R59519
   4-Hydroxy-4-methylglutamate + Glyoxal <=> Parapyruvate + Aminoacetaldehyde

97787. R59511
   Parapyruvate + (2R,3R)-3-Methylornithinyl-N6-lysine <=> 4-Hydroxy-4-methylglutamate + (2R,3R)-3-Methylglutamyl-5-semialdehyde-N6-lysine

97788. R59542
   2-Oxo-3-hydroxy-4-phosphobutanoate + (2R,3R)-3-Methylornithinyl-N6-lysine <=> O-Phospho-4-hydroxy-L-threonine + (2R,3R)-3-Methylglutamyl-5-semialdehyde-N6-lysine

97789. R59575
   Clavaminic acid + (2R,3R)-3-Methylglutamyl-5-semialdehyde-N6-lysine <=> Clavulanate-9-aldehyde + (2R,3R)-3-Methylornithinyl-N6-lysine

97790. R59602
   Glyoxal + (2R,3R)-3-Methylornithinyl-N6-lysine <=> Aminoacetaldehyde + (2R,3R)-3-Methylglutamyl-5-semialdehyde-N6-lysine

97791. R59626
   Aminoacetaldehyde + (2R,3R)-3-Methylornithinyl-N6-lysine <=> Ethylendiamine dihydroiodide + (2R,3R)-3-Methylglutamyl-5-semialdehyde-N6-lysine

97792. R59535
   2-Oxo-3-hydroxy-4-phosphobutanoate + Ethylendiamine dihydroiodide <=> O-Phospho-4-hydroxy-L-threonine + Aminoacetaldehyde

97793. R59530
   2-Oxo-3-hydroxy-4-phosphobutanoate + beta-Phenylalanoyl-CoA <=> O-Phospho-4-hydroxy-L-threonine + Benzoyl acetyl-CoA

97794. R59543
   2-Oxo-3-hydroxy-4-phosphobutanoate + 2'-Deamino-2'-hydroxyneamine <=> O-Phospho-4-hydroxy-L-threonine + 2'-Deamino-2'-hydroxy-6'-dehydroparomamine

97795. R59512
   Parapyruvate + 2'-Deamino-2'-hydroxyneamine <=> 4-Hydroxy-4-methylglutamate + 2'-Deamino-2'-hydroxy-6'-dehydroparomamine

97796. R59576
   Clavaminic acid + 2'-Deamino-2'-hydroxy-6'-dehydroparomamine <=> Clavulanate-9-aldehyde + 2'-Deamino-2'-hydroxyneamine

97797. R59603
   Glyoxal + 2'-Deamino-2'-hydroxyneamine <=> Aminoacetaldehyde + 2'-Deamino-2'-hydroxy-6'-dehydroparomamine

97798. R59627
   Aminoacetaldehyde + 2'-Deamino-2'-hydroxyneamine <=> Ethylendiamine dihydroiodide + 2'-Deamino-2'-hydroxy-6'-dehydroparomamine

97799. R59580
   Clavaminic acid + Aminoacetaldehyde <=> Clavulanate-9-aldehyde + Ethylendiamine dihydroiodide

97800. R59607
   Glyoxal + Ethylendiamine dihydroiodide <=> 2 Aminoacetaldehyde

97801. R59549
   O-Phospho-4-hydroxy-L-threonine + Glyoxal <=> 2-Oxo-3-hydroxy-4-phosphobutanoate + Aminoacetaldehyde

97802. R59544
   2-Oxo-3-hydroxy-4-phosphobutanoate + L-beta-Phenylalanine <=> O-Phospho-4-hydroxy-L-threonine + 3-Oxo-3-phenylpropanoate

97803. R59545
   2-Oxo-3-hydroxy-4-phosphobutanoate + (2S,3S)-3-Methylphenylalanine <=> O-Phospho-4-hydroxy-L-threonine + (3S)-2-Oxo-3-phenylbutanoate

97804. R59514
   Parapyruvate + (2S,3S)-3-Methylphenylalanine <=> 4-Hydroxy-4-methylglutamate + (3S)-2-Oxo-3-phenylbutanoate

97805. R59577
   Clavaminic acid + (3S)-2-Oxo-3-phenylbutanoate <=> Clavulanate-9-aldehyde + (2S,3S)-3-Methylphenylalanine

97806. R59604
   Glyoxal + (2S,3S)-3-Methylphenylalanine <=> Aminoacetaldehyde + (3S)-2-Oxo-3-phenylbutanoate

97807. R59629
   Ethylendiamine dihydroiodide + (3S)-2-Oxo-3-phenylbutanoate <=> Aminoacetaldehyde + (2S,3S)-3-Methylphenylalanine

97808. R59655
   L-beta-Phenylalanine + (3S)-2-Oxo-3-phenylbutanoate <=> 3-Oxo-3-phenylpropanoate + (2S,3S)-3-Methylphenylalanine

97809. R59679
   beta-Phenylalanoyl-CoA + (3S)-2-Oxo-3-phenylbutanoate <=> Benzoyl acetyl-CoA + (2S,3S)-3-Methylphenylalanine

97810. R59727
   Pyruvophenone + (2S,3S)-3-Methylphenylalanine <=> D-Cathinone + (3S)-2-Oxo-3-phenylbutanoate

97811. R59759
   1-Aminomethylphosphonic acid + (3S)-2-Oxo-3-phenylbutanoate <=> Formylphosphonate + (2S,3S)-3-Methylphenylalanine

97812. R59752
   1-Aminomethylphosphonic acid + Deamino-alpha-keto-demethylphosphinothricin <=> Formylphosphonate + Demethylphosphinothricin

97813. R59753
   1-Aminomethylphosphonic acid + Methylselenopyruvate <=> Se-Methyl-L-selenocysteine + Formylphosphonate

97814. R59755
   1-Aminomethylphosphonic acid + LysW-gamma-L-alpha-aminoadipate 6-semialdehyde <=> Formylphosphonate + LysW-gamma-L-lysine

97815. R59757
   1-Aminomethylphosphonic acid + (2R,3R)-3-Methylglutamyl-5-semialdehyde-N6-lysine <=> Formylphosphonate + (2R,3R)-3-Methylornithinyl-N6-lysine

97816. R59758
   1-Aminomethylphosphonic acid + 2'-Deamino-2'-hydroxy-6'-dehydroparomamine <=> Formylphosphonate + 2'-Deamino-2'-hydroxyneamine

97817. R59761
   1-Aminomethylphosphonic acid + LysW-L-glutamate 5-semialdehyde <=> Formylphosphonate + LysW-L-ornithine

97818. R132056
   1-Hydroxy-2-aminoethylphosphonate <=> Methylamine + Formylphosphonate

97819. R132050
   (R)-1-Aminopropan-2-ol <=> Acetaldehyde + Methylamine

97820. R132052
   4-Amino-3-hydroxybutanoate <=> Methylamine + 3-Oxopropanoate

97821. R132055
   L-Normetanephrine <=> Methylamine + 4-Hydroxy-3-methoxy-benzaldehyde

97822. R132057
   2-Oxo-4-hydroxy-5-aminovalerate <=> Methylamine + Formylpyruvate

97823. R130912
   Acetaldehyde + Oxalate <=> H2O + Formylpyruvate

97824. R131278
   Formylpyruvate <=> CO2 + Malonaldehyde

97825. R131011
   Acetaldehyde + Calcium formate <=> H2O + Formate + Malonaldehyde

97826. R133595
   Glycidaldehyde <=> Malonaldehyde

97827. R130179
   Formate + THF-L-glutamate <=> H2O + (6R)-10-Formyltetrahydropteroyldiglutamate

97828. R130180
   L-Glutamate + 10-Formyltetrahydrofolate <=> H2O + (6R)-10-Formyltetrahydropteroyldiglutamate

97829. R130183
   L-Glutamate + (6R)-10-Formyltetrahydropteroyldiglutamate <=> H2O + 10-Formyltetrahydrofolylpolyglutamate

97830. R130181
   Formate + THF-polyglutamate <=> H2O + 10-Formyltetrahydrofolylpolyglutamate

97831. R130182
   H2O + 10-Formyltetrahydrofolylpolyglutamate <=> 10-Formyltetrahydrofolate + (5-L-Glutamyl)-L-glutamate

97832. R27118
   10-Formyltetrahydrofolate + Cyclohexylamine <=> Tetrahydrofolate + N-Cyclohexylformamide

97833. R27144
   Cyclohexylamine + Folinic acid <=> Tetrahydrofolate + N-Cyclohexylformamide

97834. R27147
   5-Formiminotetrahydrofolate + Fortimicin A <=> Tetrahydrofolate + Formimidoyl-fortimicin A

97835. R130404
   Formamide + Fortimicin A <=> H2O + Formimidoyl-fortimicin A

97836. R27163
   Methanofuran + Folinic acid <=> Tetrahydrofolate + Formylmethanofuran

97837. R27253
   Folinic acid + Methionyl peptide <=> Tetrahydrofolate + Formyl-L-methionyl peptide

97838. R130286
   H2O + Formyl-L-methionyl peptide <=> Formate + Methionyl peptide

97839. R130327
   Ammonia + Calcium formate <=> H2O + Formate + Formamide

97840. R130424
   Glycine + Formamide <=> H2O + N-Formiminoglycine

97841. R130435
   L-Aspartate + Formamide <=> H2O + N-Formimino-L-aspartate

97842. R131490
   CO2 + Formamide <=> Oxamate

97843. R130353
   H2O + Oxalureate <=> CO2 + Ammonia + Oxamate

97844. R130358
   H2O + Oxamate <=> CO2 + Ammonia + Formate

97845. R130401
   CO2 + Ammonia + Calcium formate <=> H2O + Formate + Oxamate

97846. R133110
   3-(Carboxycarbonylamino)-L-alanine <=> Oxamate + Dehydroalanine

97847. R135683
   H2O + ATP + Oxalate + alpha-Naphthylacetamide <=> Diphosphate + AMP + Oxamate + 1-Naphthaleneacetic acid sodium salt

97848. R135684
   H2O + ATP + Oxalate + Fluoroacetamide <=> Diphosphate + AMP + Oxamate + Fluoroacetate

97849. R135685
   H2O + ATP + Oxalate + Oleamide <=> Diphosphate + AMP + (9Z)-Octadecenoic acid + Oxamate

97850. R135686
   H2O + ATP + Oxalate + Glutathione amide <=> Diphosphate + AMP + Glutathione + Oxamate

97851. R135687
   H2O + ATP + Oxalate + Cobyrinate c-monamide <=> Diphosphate + AMP + Oxamate + Cobyrinate

97852. R135688
   H2O + ATP + Oxalate + beta-Alaninamide <=> Diphosphate + AMP + beta-Alanine + Oxamate

97853. R135689
   H2O + ATP + L-Glutamine + Oxalate <=> Diphosphate + AMP + L-Glutamate + Oxamate

97854. R135690
   H2O + ATP + L-Asparagine + Oxalate <=> Diphosphate + AMP + L-Aspartate + Oxamate

97855. R135691
   H2O + ATP + Oxalate + Lipoamide <=> Diphosphate + AMP + Lipoate + Oxamate

97856. R135692
   H2O + ATP + Oxalate + Dihydrolipoamide <=> Diphosphate + AMP + Oxamate + Dihydrolipoate

97857. R135693
   H2O + ATP + Oxalate + 2-Oxoglutaramate <=> Diphosphate + AMP + 2-Oxoglutarate + Oxamate

97858. R135694
   H2O + ATP + Oxalate + 5-Aminopentanamide <=> Diphosphate + AMP + 5-Aminopentanoate + Oxamate

97859. R135695
   H2O + ATP + Oxalate + Pentanamide <=> Diphosphate + AMP + Pentanoate + Oxamate

97860. R135696
   H2O + ATP + Oxalate + Biotin amide <=> Diphosphate + AMP + Biotin + Oxamate

97861. R135516
   H2O + ATP + Biotin + Fluoroacetamide <=> Diphosphate + AMP + Biotin amide + Fluoroacetate

97862. R135517
   H2O + ATP + Biotin + Oleamide <=> Diphosphate + AMP + (9Z)-Octadecenoic acid + Biotin amide

97863. R135518
   H2O + ATP + Biotin + Glutathione amide <=> Diphosphate + AMP + Glutathione + Biotin amide

97864. R135519
   H2O + ATP + Biotin + Cobyrinate c-monamide <=> Diphosphate + AMP + Biotin amide + Cobyrinate

97865. R135520
   H2O + ATP + Biotin + beta-Alaninamide <=> Diphosphate + AMP + beta-Alanine + Biotin amide

97866. R135521
   H2O + ATP + L-Glutamine + Biotin <=> Diphosphate + AMP + L-Glutamate + Biotin amide

97867. R135522
   H2O + ATP + Biotin + L-Asparagine <=> Diphosphate + AMP + L-Aspartate + Biotin amide

97868. R135523
   H2O + ATP + Biotin + Lipoamide <=> Diphosphate + AMP + Lipoate + Biotin amide

97869. R135524
   H2O + ATP + Biotin + Dihydrolipoamide <=> Diphosphate + AMP + Biotin amide + Dihydrolipoate

97870. R135525
   H2O + ATP + Biotin + 2-Oxoglutaramate <=> Diphosphate + AMP + 2-Oxoglutarate + Biotin amide

97871. R135526
   H2O + ATP + Biotin + 5-Aminopentanamide <=> Diphosphate + AMP + 5-Aminopentanoate + Biotin amide

97872. R135527
   H2O + ATP + Biotin + Pentanamide <=> Diphosphate + AMP + Pentanoate + Biotin amide

97873. R135528
   H2O + ATP + Biotin + Glutaminyl-tRNA <=> Diphosphate + AMP + Biotin amide + L-Glutamyl-tRNA(Glu)

97874. R135529
   H2O + ATP + Biotin + L-Carnitinamide <=> Diphosphate + AMP + L-Carnitine + Biotin amide

97875. R135530
   H2O + ATP + Biotin + 2-Oxosuccinamate <=> Diphosphate + AMP + Oxaloacetate + Biotin amide

97876. R135531
   H2O + ATP + Biotin + 2-Phenylacetamide <=> Diphosphate + AMP + Biotin amide + Phenylacetic acid

97877. R135532
   H2O + ATP + Biotin + Protein glutamine <=> Diphosphate + AMP + Protein glutamate + Biotin amide

97878. R135533
   H2O + ATP + Biotin + (Indol-3-yl)acetamide <=> Diphosphate + AMP + Indole-3-acetate + Biotin amide

97879. R135534
   H2O + ATP + Biotin + N-Acyl-L-glutamine <=> Diphosphate + AMP + Biotin amide + N-Acyl-D-glutamate

97880. R135535
   H2O + ATP + Biotin + Protein asparagine <=> Diphosphate + AMP + Biotin amide + Peptide L-aspartate

97881. R135536
   H2O + ATP + Biotin + 4-Guanidinobutanamide <=> Diphosphate + AMP + 4-Guanidinobutanoate + Biotin amide

97882. R135537
   H2O + ATP + Biotin + L-Asparaginyl-tRNA(Asn) <=> Diphosphate + AMP + Biotin amide + L-Aspartyl-tRNA(Asp)

97883. R135538
   H2O + ATP + Biotin + alpha-N-Peptidyl-L-glutamine <=> Diphosphate + AMP + Biotin amide + alpha-N-Peptidyl-L-glutamate

97884. R135539
   H2O + ATP + Biotin + Monoamide of dicarboxylate <=> Diphosphate + AMP + Malonate + Biotin amide

97885. R135540
   H2O + ATP + Biotin + (5-L-Glutamyl)-L-glutamine <=> Diphosphate + AMP + Biotin amide + (5-L-Glutamyl)-L-glutamate

97886. R135541
   H2O + ATP + Biotin + Cob(II)yrinate a,c diamide <=> Diphosphate + AMP + Biotin amide + Cobyrinate c-monamide

97887. R135542
   H2O + ATP + Biotin + Malonamoyl-CoA <=> Diphosphate + AMP + Malonyl-CoA + Biotin amide

97888. R135543
   H2O + ATP + Biotin + Vulgaxanthin-I <=> Diphosphate + AMP + Biotin amide + Vulgaxanthin-II

97889. R135544
   H2O + ATP + Biotin + Octadecanamide <=> Diphosphate + AMP + Octadecanoic acid + Biotin amide

97890. R120777
   Stearoyl-CoA + Icosatrienoic acid <=> Octadecanoic acid + (11Z,14Z,17Z)-Icosatrienoyl-CoA

97891. R120231
   4-Aminobutanoyl-CoA + Icosatrienoic acid <=> 4-Aminobutanoate + (11Z,14Z,17Z)-Icosatrienoyl-CoA

97892. R120362
   Long-chain carboxylate + (11Z,14Z,17Z)-Icosatrienoyl-CoA <=> Icosatrienoic acid + Short-chain acyl-CoA

97893. R120464
   (S)-3-Hydroxy-3-methylglutaryl-CoA + Icosatrienoic acid <=> 3-Hydroxy-3-methylglutarate + (11Z,14Z,17Z)-Icosatrienoyl-CoA

97894. R120687
   Sinapoyl-CoA + Icosatrienoic acid <=> Sinapate + (11Z,14Z,17Z)-Icosatrienoyl-CoA

97895. R120871
   Glutarate + (11Z,14Z,17Z)-Icosatrienoyl-CoA <=> Glutaryl-CoA + Icosatrienoic acid

97896. R120970
   Itaconate + (11Z,14Z,17Z)-Icosatrienoyl-CoA <=> Itaconyl-CoA + Icosatrienoic acid

97897. R121064
   Oleoyl-CoA + Icosatrienoic acid <=> (9Z)-Octadecenoic acid + (11Z,14Z,17Z)-Icosatrienoyl-CoA

97898. R121154
   Cinnamoyl-CoA + Icosatrienoic acid <=> trans-Cinnamate + (11Z,14Z,17Z)-Icosatrienoyl-CoA

97899. R121245
   Phenylacetic acid + (11Z,14Z,17Z)-Icosatrienoyl-CoA <=> Phenylacetyl-CoA + Icosatrienoic acid

97900. R121328
   2,3-Dehydroacyl-CoA + Icosatrienoic acid <=> 2,3-Ene acid + (11Z,14Z,17Z)-Icosatrienoyl-CoA

97901. R121419
   2-Methylpropanoate + (11Z,14Z,17Z)-Icosatrienoyl-CoA <=> 2-Methylpropanoyl-CoA + Icosatrienoic acid

97902. R121501
   (3S)-3-Hydroxyacyl-CoA + Icosatrienoic acid <=> 3-Hydroxymonocarboxylic acid + (11Z,14Z,17Z)-Icosatrienoyl-CoA

97903. R121589
   4-Hydroxyphenylacetate + (11Z,14Z,17Z)-Icosatrienoyl-CoA <=> 4-Hydroxyphenylacetyl-CoA + Icosatrienoic acid

97904. R121676
   Methylmalonate + (11Z,14Z,17Z)-Icosatrienoyl-CoA <=> (S)-Methylmalonyl-CoA + Icosatrienoic acid